thiamine salvage IV (yeast) in Bacteroides ovatus
Subsystem of Generated by homology with MetaCyc database (JunGeng/Microbiota-D3), a genome-scale metabolic model of Bacteroides ovatus. It holds 3 reactions and 1 gene.

1. HMP kinase;4-amino-2-methyl-5-hydroxymethylpyrimidine kinase;hydroxymethylpyrimidine (HMP) kinase, EC 2.7.1.49
   ATP + 4-amino-2-methyl-5-pyrimidinemethanol → ADP + 4-amino-2-methyl-5-(phosphooxymethyl)pyrimidine + H+  (system)
   Genes: Bovatus_RS04810

2. 4-amino-2-methyl-5-phosphomethylpyrimidine kinase;HMP-P kinase;4-amino-2-methyl-5-hydroxymethylpyrimidine phosphate kinase;hydroxymethylpyrimidine phosphate (HMP-P) kinase, EC 2.7.4.7
   4-amino-2-methyl-5-(phosphooxymethyl)pyrimidine + ATP → ADP + 4-amino-2-methyl-5-(diphosphooxymethyl)pyrimidine  (system)
   Genes: Bovatus_RS04810

3. TMP diphosphorylase;thiamine-phosphate diphosphorylase;thiamine monophosphate pyrophosphorylase;thiamine phosphate synthase, EC 2.5.1.3
   4-amino-2-methyl-5-(diphosphooxymethyl)pyrimidine + H+ + 4-methyl-5-(2-phosphooxyethyl)thiazole → diphosphate + thiamine phosphate  (system)
   Genes: Bovatus_RS04810